Terpenoid backbone biosynthesis in Staphylococcus aureus (strain JKD6008)
Subsystem of Path2Models BMID000000142426, a genome-scale metabolic model of Staphylococcus aureus (strain JKD6008). It holds 15 reactions and 14 genes.
The model assigns no subsystems; reactions are grouped by the KEGG pathway of their KEGG reaction, so a group may be only a fragment of its pathway. Arrows are two-way because the pipeline did not curate directions.

- H(+) + CoA + (3S)-3-hydroxy-3-methylglutaryl-CoA(5-) <=> acetoacetyl-CoA(4-) + H2O + acetyl-CoA(4-) in the intracellular. acetyl-CoA:acetoacetyl-CoA C-acetyltransferase (thioester-hydrolysing, carboxymethyl-forming) (EC 2.3.3.10, 4.1.3.5), encoded by SAA6008_02584. KEGG R01978.
- CoA + acetoacetyl-CoA(4-) <=> 2 acetyl-CoA(4-) in the intracellular. Acetyl-CoA:acetyl-CoA C-acetyltransferase (EC 2.3.1.16, 2.3.1.9), encoded by SAA6008_00331 or SAA6008_00583. KEGG R00238.
- H(+) + 4-CDP-2-C-methyl-D-erythritol 2-phosphate + ADP <=> 4-CDP-2-C-methyl-D-erythritol(2-) + ATP in the intracellular. ATP:4-(Cytidine 5'-diphospho)-2-C-methyl-D-erythritol 2-phosphotransferase (EC 2.7.1.148), encoded by SAA6008_00499. KEGG R05634.
- H(+) + diphosphate(3-) + 4-CDP-2-C-methyl-D-erythritol(2-) <=> H(+) + 2-C-methyl-D-erythritol 4-phosphate(2-) + CTP(3-) in the intracellular. CTP: 2-C-Methyl-D-erythritol 4-phosphate cytidylyltransferase (EC 2.7.7.60), encoded by SAA6008_00224 or SAA6008_00229. KEGG R05633.
- 2 H(+) + 2 NADH(2-) + (3S)-3-hydroxy-3-methylglutaryl-CoA(5-) <=> CoA + (R)-mevalonate + 2 NAD(+) in the intracellular. (R)-Mevalonate:NAD+ oxidoreductase (CoA-acetylating) (EC 1.1.1.88), encoded by SAA6008_02583. KEGG R02081.
- H(+) + (R)-5-phosphonatomevalonate(3-) + ADP <=> ATP + (R)-mevalonate in the intracellular. ATP:(R)-mevalonate 5-phosphotransferase (EC 2.7.1.36), encoded by SAA6008_00597. KEGG R02245.
- 2 H(+) + (3S)-3-hydroxy-3-methylglutaryl-CoA(5-) + 2 NADPH <=> CoA + (R)-mevalonate + 2 NADP(+) in the intracellular. (R)-Mevalonate:NADP+ oxidoreductase (CoA acylating) (EC 1.1.1.34), encoded by SAA6008_02583. KEGG R02082.
- Dimethylallyl diphosphate <=> Isopentenyl diphosphate in the intracellular. Isopentenyl-diphosphate delta3-delta2-isomerase (EC 5.3.3.2), encoded by SAA6008_02383. KEGG R01123.
- H(+) + CO(2) + ADP + Isopentenyl diphosphate + phosphate <=> ATP + (R)-Mevalonate-5-diphosphate in the intracellular. ATP:(R)-5-diphosphomevalonate carboxy-lyase (adding ATP; isopentenyl-diphosphate-forming) (EC 4.1.1.33), encoded by SAA6008_00598. KEGG R01121.
- (R)-Mevalonate-5-diphosphate + ADP <=> H(+) + ATP + (R)-5-phosphonatomevalonate(3-) in the intracellular. ATP:(R)-5-phosphomevalonate phosphotransferase (EC 2.7.4.2), encoded by SAA6008_00599. KEGG R03245.
- Dimethylallyl diphosphate + Isopentenyl diphosphate <=> Geranyl diphosphate + diphosphate(3-) in the intracellular. GPPSYN-RXN (EC 2.5.1.1, 2.5.1.10, 2.5.1.29), encoded by SAA6008_01491. KEGG R01658.
- Geranyl diphosphate + Isopentenyl diphosphate <=> diphosphate(3-) + Farnesyl diphosphate in the intracellular. Geranyl-diphosphate:isopentenyl-diphosphate geranyltrans-transferase (EC 2.5.1.1, 2.5.1.10, 2.5.1.29), encoded by SAA6008_01491. KEGG R02003.
- Farnesyl diphosphate + 8 Isopentenyl diphosphate <=> 8 diphosphate(3-) + Undecaprenyl diphosphate in the intracellular. (2E,6E)-farnesyl-diphosphate:isopentenyl-diphosphate cistransferase (adding 8 isopentenyl units) (EC 2.5.1.31), encoded by SAA6008_01215. KEGG R06447.
- Farnesyl diphosphate + Isopentenyl diphosphate <=> diphosphate(3-) + Geranylgeranyl diphosphate in the intracellular. trans,trans-Farnesyl-diphosphate:isopentenyl-diphosphate farnesyltranstransferase (EC 2.5.1.29), encoded by SAA6008_01491. KEGG R02061.
- Farnesyl diphosphate + 4 Isopentenyl diphosphate <=> 4 diphosphate(3-) + all-trans-Heptaprenyl diphosphate in the intracellular. (2E,6E)-farnesyl-diphosphate:isopentenyl-diphosphate farnesyltranstransferase (adding 4 isopentenyl units) (EC 2.5.1.30), encoded by SAA6008_01438. KEGG R09247.

Genes: SAA6008_00331, SAA6008_00583, SAA6008_02584, SAA6008_00224, SAA6008_00229, SAA6008_00499, SAA6008_00597, SAA6008_02583, SAA6008_02383, SAA6008_00598, SAA6008_00599, SAA6008_01491, SAA6008_01215, SAA6008_01438